v1 (niazchebuet/mazie_CH): Glycerophospholipid metabolism
Organism: an organism or community that the file does not name
18 reactions and 2 genes.
The model file names no subsystems; reactions are grouped by the subsystem or pathway that their identifiers have in BiGG, VMH, KEGG or MetaCyc, so a group may be only a fragment of its pathway.

reaction | equation | compartment | EC | gene rule | PMID
r798: Cdp-diacylglycerol synthetase (phosphatidate cytidylyltransferase ) | CTP + Phosphatidate used for phosphatidylserine => Pyrophosphate + Cdp-diacylglycerol used for phosphatidylserine | cytoplasm | 2.7.7.41 | 406051 | -
r799: Phosphatidylserine synthase | Cdp-diacylglycerol used for phosphatidylserine + L-Serine <=> CMP + Phosphatidylserine | cytoplasm | 2.7.8.8 | - | -
r804: Cdp-diacylglycerol synthetase (phosphatidate cytidylyltransferase ) | CTP + Phosphatidate used for phosphatidylethanolamine => Cdp-diacylglycerol used for phosphatidylethanolamine + Pyrophosphate | cytoplasm | 2.7.7.41 | 406051 | -
r805: Phosphatidylserine synthase | Cdp-diacylglycerol used for phosphatidylethanolamine + L-Serine <=> CMP + Phosphatidylserine used for phosphatidylethanolamine | cytoplasm | 2.7.8.8 | - | -
r806: Phosphatidylserine decarboxylase | Phosphatidylserine used for phosphatidylethanolamine => CO2 + Phosphatidylethanolamine | cytoplasm | 4.1.1.65 | - | -
r811: Cdp-diacylglycerol synthetase (phosphatidate cytidylyltransferase ) | CTP + Phosphatidate used for phosphatidylcholine => Cdp-diacylglycerol used for phosphatidylcholine + Pyrophosphate | cytoplasm | 2.7.7.41 | 406051 | -
r812: Phosphatidylserine synthase | Cdp-diacylglycerol used for phosphatidylcholine + L-Serine <=> CMP + Phosphatidylserine used for phosphatidylcholine | cytoplasm | 2.7.8.8 | - | -
r813: Phosphatidylserine decarboxylase | Phosphatidylserine used for phosphatidylcholine => CO2 + Phosphatidylethanolamine used for phosphatidylcholine | cytoplasm | 4.1.1.65 | - | -
r815: Methylene-fatty-acyl-phospholipid synthase | Phosphatidyl-N-methylethanolamine + S-Adenosyl-L-methionine => Phosphatidyl-N-dimethylethanolamine + S-Adenosyl-L-homocysteine | cytoplasm | 2.1.1.71 | - | -
r816: Methylene-fatty-acyl-phospholipid synthase | Phosphatidyl-N-dimethylethanolamine + S-Adenosyl-L-methionine => Phosphatidylcholine + S-Adenosyl-L-homocysteine | cytoplasm | 2.1.1.71 | - | -
r819: Cdp-diacylglycerol synthetase (phosphatidate cytidylyltransferase ) | Phosphatidate used for cardiolipin + CTP => Cdp-diacylglycerol used for cardiolipin + Pyrophosphate (mitochondrial) | mitochondria | 2.7.7.41 | 406051 | -
r820: CDP-diacylglycerol-glycerol-3-phosphate 3-phosphatidyltransferase | Cdp-diacylglycerol used for cardiolipin [mitochondria] + sn-Glycerol 3-phosphate [cytoplasm] => Phosphatidylglycerophosphate used for cardiolipin biosynthesis [mitochondria] + CMP [cytoplasm] | several | 2.7.8.5 | - | -
r821: Phosphatidylglycerophosphatase | Phosphatidylglycerophosphate used for cardiolipin biosynthesis [mitochondria] + H2O [cytoplasm] => Phosphatidylglycerol [mitochondria] + Orthophosphate [cytoplasm] | several | 3.1.3.27 | - | -
r828: Phosphatidylinositol synthase | CDP-diacylglycerol + myo-Inositol <=> CMP + 1-Phosphatidyl-D-myo-inositol | cytoplasm | 2.7.8.11 | - | -
r886: Phosphatidate phosphatase | H2O + 1,2-diacyl-sn-glycerol 3-phosphate (for Sterolesters) => Orthophosphate + 1,2-diacyl-sn-glycerol (for Sterolesters) | cytoplasm | 3.1.3.4 | - | -
r956: Phosphatidate phosphatase | H2O + Monoacylglycerol-3-Phosphate => 2 Intracellular protons + Monoacylglycerol + Orthophosphate | cytoplasm | 3.1.3.4 | - | -
r892: Phosphatidate phosphatase | Phosphatidic acid + H2O => Diacylglycerol + Orthophosphate | cytoplasm | 3.1.3.4 | - | -
r900: ATP sulfurylase | ATP + Sulfate => Adenylyl sulfate + Pyrophosphate | cytoplasm | 2.7.7.4 | 46860 | -

Genes: 406051, 46860